Pathway: Microbial metabolism in diverse environments - Bordetella sp. H567 (part 2 of 3)
KEGG pathway boh01120
Organism: Bordetella sp. H567 (Prokaryotes > Bacteria > Betaproteobacteria > Bordetella)
Genes are placed on KEGG's reference pathway by orthology. The organism may not use every step.

Further reactions
L-Glutamate <=> L-Glutamyl-tRNA(Glu). tRNA(Glu) + L-Glutamate + ATP <=> L-Glutamyl-tRNA(Glu) + Diphosphate + AMP (R05578, EC 6.1.1.17). Catalysed by glutamyl-tRNA synthetase: AKI39_02915.
L-Glutamyl-tRNA(Glu) <=> (S)-4-Amino-5-oxopentanoate. L-Glutamyl-tRNA(Glu) + NADPH + H+ <=> (S)-4-Amino-5-oxopentanoate + tRNA(Glu) + NADP+ (R04109, EC 1.2.1.70). Catalysed by glutamyl-tRNA reductase: AKI39_22730.
(S)-4-Amino-5-oxopentanoate <=> 5-Aminolevulinate. 5-Aminolevulinate <=> (S)-4-Amino-5-oxopentanoate (R02272, EC 5.4.3.8). Catalysed by glutamate-1-semialdehyde 2,1-aminomutase: AKI39_02740.
5-Aminolevulinate <=> Porphobilinogen. 2 5-Aminolevulinate <=> Porphobilinogen + 2 H2O (R00036, EC 4.2.1.24). Catalysed by porphobilinogen synthase: AKI39_24270.
Porphobilinogen <=> Hydroxymethylbilane. 4 Porphobilinogen + H2O <=> Hydroxymethylbilane + 4 Ammonia (R00084, EC 2.5.1.61). Catalysed by hydroxymethylbilane synthase: AKI39_08915.
Hydroxymethylbilane <=> Uroporphyrinogen III. Hydroxymethylbilane <=> Uroporphyrinogen III + H2O (R03165, EC 4.2.1.75). Catalysed by uroporphyrinogen-III synthase: AKI39_08920.
Uroporphyrinogen III <=> Precorrin 2. 2 S-Adenosyl-L-methionine + Uroporphyrinogen III <=> 2 S-Adenosyl-L-homocysteine + Precorrin 2 (R03194, EC 2.1.1.107). Catalysed by uroporphyrin-III C-methyltransferase / precorrin-2 dehydrogenase / sirohydrochlorin ferrochelatase: AKI39_04220; uroporphyrin-III C-methyltransferase: AKI39_06520; uroporphyrin-III C-methyltransferase: AKI39_08925.
Precorrin 2 <=> Sirohydrochlorin. Precorrin 2 + NAD+ <=> Sirohydrochlorin + NADH + H+ (R03947, EC 1.3.1.76). Catalysed by uroporphyrin-III C-methyltransferase / precorrin-2 dehydrogenase / sirohydrochlorin ferrochelatase: AKI39_04220.
3-Phospho-D-glycerate <=> 3-Phosphonooxypyruvate. 3-Phospho-D-glycerate + NAD+ <=> 3-Phosphonooxypyruvate + NADH + H+ (R01513, EC 1.1.1.95). Catalysed by D-3-phosphoglycerate dehydrogenase / 2-oxoglutarate reductase: AKI39_00255, AKI39_00270, AKI39_03715, AKI39_06385, AKI39_12595, AKI39_13295, AKI39_16490, AKI39_22430.
D-Fructose 6-phosphate <=> D-Erythrose 4-phosphate. D-Fructose 6-phosphate + Orthophosphate <=> Acetyl phosphate + D-Erythrose 4-phosphate + H2O (R00761, EC 4.1.2.22). Catalysed by xylulose-5-phosphate/fructose-6-phosphate phosphoketolase: AKI39_18670.
D-Ribose 5-phosphate <=> 5-Phospho-alpha-D-ribose 1-diphosphate. ATP + D-Ribose 5-phosphate <=> AMP + 5-Phospho-alpha-D-ribose 1-diphosphate (R01049, EC 2.7.6.1). Catalysed by ribose-phosphate pyrophosphokinase: AKI39_02410.
D-Lysine <=> 6-Amino-2-oxohexanoate. D-Lysine + 2-Oxo acid <=> 6-Amino-2-oxohexanoate + D-Amino acid (R02851, EC 2.6.1.21). Catalysed by D-alanine transaminase: AKI39_23495.
L-Serine <=> O-Acetyl-L-serine. L-Serine + Acetyl-CoA <=> O-Acetyl-L-serine + CoA (R00586, EC 2.3.1.30). Catalysed by serine O-acetyltransferase: AKI39_07400.
L-Serine <=> 5,10-Methylenetetrahydromethanopterin. L-Serine + 5,6,7,8-Tetrahydromethanopterin <=> 5,10-Methylenetetrahydromethanopterin + Glycine + H2O (R09099, EC 2.1.2.1). Catalysed by glycine hydroxymethyltransferase: glyA.
2-Phospho-D-glycerate <=> 3-Phospho-D-glycerate (R01518, EC 5.4.2.11). Catalysed by 2,3-bisphosphoglycerate-dependent phosphoglycerate mutase: gpmA (AKI39_22985); 2,3-bisphosphoglycerate-dependent phosphoglycerate mutase: AKI39_06020.
alpha-D-Glucose 6-phosphate <=> beta-D-Fructose 6-phosphate (R02740, EC 5.3.1.9). Catalysed by transaldolase / glucose-6-phosphate isomerase: AKI39_20060.
Homogentisate <=> 4-Maleylacetoacetate. Homogentisate + Oxygen <=> 4-Maleylacetoacetate (R02519, EC 1.13.11.5). Catalysed by homogentisate 1,2-dioxygenase: AKI39_02375.
4-Maleylacetoacetate <=> 4-Fumarylacetoacetate (R03181, EC 5.2.1.2). Catalysed by maleylacetoacetate isomerase: AKI39_16910, AKI39_21995.
Benzene-1,2,4-triol <=> 2-Maleylacetate. Benzene-1,2,4-triol + Oxygen <=> 2-Maleylacetate (R03891, EC 1.13.11.37). Catalysed by hydroxyquinol 1,2-dioxygenase: AKI39_06590.
Benzene-1,2,4-triol <=> 3-Hydroxy-cis,cis-muconate. Benzene-1,2,4-triol + Oxygen <=> 3-Hydroxy-cis,cis-muconate (R04061, EC 1.13.11.37). Catalysed by hydroxyquinol 1,2-dioxygenase: AKI39_06590.
2,5-Dihydroxybenzoate <=> Maleylpyruvate. 2,5-Dihydroxybenzoate + Oxygen <=> Maleylpyruvate (R02656, EC 1.13.11.4). Catalysed by gentisate 1,2-dioxygenase: AKI39_21975.
3-Fumarylpyruvate <=> Fumarate + Pyruvate. 3-Fumarylpyruvate + H2O <=> Fumarate + Pyruvate (R01085, EC 3.7.1.20). Catalysed by fumarylpyruvate hydrolase: AKI39_08940, AKI39_21980.
4-Hydroxybenzoate <=> Phenol. 4-Hydroxybenzoate <=> Phenol + CO2 (R01238, EC 4.1.1.61). Catalysed by flavin prenyltransferase: AKI39_22710.
3,4-Dihydroxybenzoate <=> 3-Carboxy-cis,cis-muconate. 3,4-Dihydroxybenzoate + Oxygen <=> 3-Carboxy-cis,cis-muconate (R01631, EC 1.13.11.3). Catalysed by protocatechuate 3,4-dioxygenase, alpha subunit: AKI39_21270; protocatechuate 3,4-dioxygenase, beta subunit: AKI39_21265.
Formate <=> CO2. Formate + NAD+ <=> H+ + CO2 + NADH (R00519, EC 1.17.1.9). Catalysed by formate dehydrogenase major subunit: AKI39_03820; formate dehydrogenase iron-sulfur subunit: AKI39_03825; formate dehydrogenase subunit delta: AKI39_03810; formate dehydrogenase subunit gamma: AKI39_03830.
2,3-Dihydroxybenzoate <=> Catechol. 2,3-Dihydroxybenzoate <=> Catechol + CO2 (R00821, EC 4.1.1.46). Catalysed by 2,3-dihydroxybenzoate decarboxylase: AKI39_11500.
S-(Hydroxymethyl)glutathione <=> S-Formylglutathione. S-(Hydroxymethyl)glutathione + NAD+ <=> S-Formylglutathione + NADH + H+ (R06983, EC 1.1.1.284). Catalysed by S-(hydroxymethyl)glutathione dehydrogenase / alcohol dehydrogenase: AKI39_00485.
S-Formylglutathione <=> Formate. S-Formylglutathione + H2O <=> Formate + Glutathione (R00527, EC 3.1.2.12). Catalysed by S-formylglutathione hydrolase: AKI39_00480.
D-Gluconic acid <=> 6-Phospho-D-gluconate. ATP + D-Gluconic acid <=> ADP + 6-Phospho-D-gluconate (R01737, EC 2.7.1.12). Catalysed by gluconokinase: AKI39_18080.
D-Gluconic acid <=> 2-Keto-D-gluconic acid. D-Gluconic acid + FAD <=> 2-Keto-D-gluconic acid + FADH2 (R01741, EC 1.1.99.3). Catalysed by gluconate 2-dehydrogenase alpha chain: AKI39_05020, AKI39_06655; gluconate 2-dehydrogenase gamma chain: AKI39_05015; gluconate 2-dehydrogenase (acceptor) , cytochrome c subunit: AKI39_05025.
L-Aspartate 4-semialdehyde <=> (2S,4S)-4-Hydroxy-2,3,4,5-tetrahydrodipicolinate. L-Aspartate 4-semialdehyde + Pyruvate <=> (2S,4S)-4-Hydroxy-2,3,4,5-tetrahydrodipicolinate + H2O (R10147, EC 4.3.3.7). Catalysed by 4-hydroxy-tetrahydrodipicolinate synthase: AKI39_06795, AKI39_11810, AKI39_19020, AKI39_20575, AKI39_23825.
Ectoine <=> 5-Hydroxyectoine. Ectoine + 2-Oxoglutarate + Oxygen <=> 5-Hydroxyectoine + Succinate + CO2 (R08050, EC 1.14.11.55). Catalysed by ectoine hydroxylase: AKI39_08445.
3-Hydroxypimeloyl-CoA <=> 3-Oxopimeloyl-CoA. 3-Hydroxypimeloyl-CoA + NAD+ <=> 3-Oxopimeloyl-CoA + NADH + H+ (R05305, EC 1.1.1.35). Catalysed by 3-hydroxyacyl-CoA dehydrogenase: AKI39_23710.
3-Oxopimeloyl-CoA <=> Glutaryl-CoA. 3-Oxopimeloyl-CoA + CoA <=> Glutaryl-CoA + Acetyl-CoA (R05586, EC 2.3.1.16). Catalysed by acetyl-CoA acyltransferase: AKI39_23705.
Xanthine <=> Urate. Xanthine + NAD+ + H2O <=> Urate + NADH + H+ (R02103, EC 1.17.1.4). Catalysed by xanthine dehydrogenase YagR molybdenum-binding subunit: AKI39_03490; xanthine dehydrogenase YagS FAD-binding subunit: AKI39_03485; xanthine dehydrogenase YagT iron-sulfur-binding subunit: AKI39_03480.
(S)-Allantoin <=> Allantoate. (S)-Allantoin + H2O <=> Allantoate (R02425, EC 3.5.2.5). Catalysed by allantoinase: AKI39_00295.
Urea <=> HCO3- + Ammonia. Urea + 2 H2O <=> HCO3- + 2 Ammonia (R13420, EC 3.5.1.5). Catalysed by urease subunit alpha: ureC (AKI39_16670); urease subunit beta: ureB (AKI39_16665); urease subunit gamma: ureA (AKI39_16655).
Ammonia <=> L-Glutamine. ATP + L-Glutamate + Ammonia <=> ADP + Orthophosphate + L-Glutamine (R00253, EC 6.3.1.2). Catalysed by glutamine synthetase: AKI39_09245, glnA (AKI39_13880), AKI39_24590.
Acrylic acid <=> Propenoyl-CoA. Acetyl-CoA + Acrylic acid <=> Acetate + Propenoyl-CoA (R05509, EC 2.8.3.12). Catalysed by glutaconate CoA-transferase, subunit A: AKI39_11475; glutaconate CoA-transferase, subunit B: AKI39_11470.
Acrylic acid <=> Acrylamide. Acrylic acid + Ammonia <=> Acrylamide + H2O (R05551, EC 3.5.1.4). Catalysed by amidase: AKI39_03705, AKI39_05745, AKI39_15745, AKI39_20570.
Acrylamide <=> Acrylonitrile. Acrylamide <=> Acrylonitrile + H2O (R05379, EC 4.2.1.84). Catalysed by nitrile hydratase subunit alpha: AKI39_15160; nitrile hydratase subunit beta: AKI39_15155.
Sulfite <=> Sulfate. Sulfite + Oxygen + H2O <=> Sulfate + Hydrogen peroxide (R00533, EC 1.8.3.1). Catalysed by sulfite oxidase: AKI39_20750.
Sulfite <=> Sulfate. Sulfite + Quinone + H2O <=> Sulfate + Hydroquinone (R11487, EC 1.8.5.6). Catalysed by sulfite dehydrogenase (quinone) subunit SoeA: AKI39_11590; sulfite dehydrogenase (quinone) subunit SoeB: AKI39_11595; sulfite dehydrogenase (quinone) subunit SoeC: AKI39_11600.
3-Oxoadipate <=> 2-Maleylacetate. 3-Oxoadipate + NAD+ <=> 2-Maleylacetate + NADH + H+ (R02988, EC 1.3.1.32). Catalysed by maleylacetate reductase: AKI39_06595, AKI39_12195.
3-Oxoadipate <=> 2-Maleylacetate. 3-Oxoadipate + NADP+ <=> 2-Maleylacetate + NADPH + H+ (R02989, EC 1.3.1.32). Catalysed by maleylacetate reductase: AKI39_06595, AKI39_12195.
3-Oxoadipate <=> 3-Oxoadipyl-CoA. Succinyl-CoA + 3-Oxoadipate <=> Succinate + 3-Oxoadipyl-CoA (R02990, EC 2.8.3.6). Catalysed by 3-oxoadipate CoA-transferase, alpha subunit: AKI39_01660, AKI39_11265; 3-oxoadipate CoA-transferase, beta subunit: AKI39_01655, AKI39_11270.
Anthranilate <=> Anthraniloyl-CoA. ATP + Anthranilate + CoA <=> AMP + Diphosphate + Anthraniloyl-CoA (R00982, EC 6.2.1.32). Catalysed by 2-aminobenzoate-CoA ligase: AKI39_02730.
Anthraniloyl-CoA <=> 2-Amino-5-oxocyclohex-1-enecarbonyl-CoA. Anthraniloyl-CoA + Oxygen + 2 NADH + 2 H+ <=> 2-Amino-5-oxocyclohex-1-enecarbonyl-CoA + H2O + 2 NAD+ (R03998, EC 1.14.13.40). Catalysed by anthraniloyl-CoA monooxygenase: AKI39_02710.
Anthraniloyl-CoA <=> 2-Amino-5-oxocyclohex-1-enecarbonyl-CoA. Anthraniloyl-CoA + Oxygen + 2 NADPH + 2 H+ <=> 2-Amino-5-oxocyclohex-1-enecarbonyl-CoA + H2O + 2 NADP+ (R03999, EC 1.14.13.40). Catalysed by anthraniloyl-CoA monooxygenase: AKI39_02710.
Thiosulfate <=> Sulfite. Thiosulfate + Cyanide ion <=> Sulfite + Thiocyanate (R01931, EC 2.8.1.1). Catalysed by thiosulfate/3-mercaptopyruvate sulfurtransferase: AKI39_16610, AKI39_17200.
Parapyruvate <=> Pyruvate. Parapyruvate <=> 2 Pyruvate (R00008, EC 4.1.3.17). Catalysed by 4-hydroxy-4-methyl-2-oxoglutarate aldolase: AKI39_11030.
D-Glucose 1-phosphate <=> UDP-glucose. UTP + D-Glucose 1-phosphate <=> Diphosphate + UDP-glucose (R00289, EC 2.7.7.9). Catalysed by UTP--glucose-1-phosphate uridylyltransferase: AKI39_04885.
UDP-glucose <=> UDP-glucuronate. UDP-glucose + H2O + 2 NAD+ <=> UDP-glucuronate + 2 NADH + 2 H+ (R00286, EC 1.1.1.22). Catalysed by UDPglucose 6-dehydrogenase: AKI39_00335.
4-Carboxy-4-hydroxy-2-oxoadipate <=> Pyruvate + Oxaloacetate. 4-Carboxy-4-hydroxy-2-oxoadipate <=> Oxaloacetate + Pyruvate (R00350, EC 4.1.3.17). Catalysed by 4-hydroxy-4-methyl-2-oxoglutarate aldolase: AKI39_11030.
O-Phospho-L-serine <=> L-Serine. O-Phospho-L-serine + H2O <=> L-Serine + Orthophosphate (R00582, EC 3.1.3.3). Catalysed by phosphoserine phosphatase: AKI39_17905.
Ethanol <=> Acetaldehyde. Ethanol + NADP+ <=> Acetaldehyde + NADPH + H+ (R00746, EC 1.1.1.2). Catalysed by alcohol dehydrogenase (NADP+): AKI39_18070.
Ethanol <=> Acetaldehyde. Ethanol + NAD+ <=> Acetaldehyde + NADH + H+ (R00754, EC 1.1.1.1). Catalysed by S-(hydroxymethyl)glutathione dehydrogenase / alcohol dehydrogenase: AKI39_00485; alcohol dehydrogenase, propanol-preferring: AKI39_13100, AKI39_18560.
D-Fructose 1-phosphate <=> Glycerone phosphate. D-Fructose 1-phosphate <=> Glycerone phosphate + D-Glyceraldehyde (R02568, EC 4.1.2.13). Catalysed by fructose-bisphosphate aldolase, class II: AKI39_04515.
alpha-D-Glucose <=> beta-D-Glucose (R01602, EC 5.1.3.3). Catalysed by aldose 1-epimerase: AKI39_04985.
beta-D-Glucose <=> D-Glucono-1,5-lactone. beta-D-Glucose + NAD+ <=> D-Glucono-1,5-lactone + NADH + H+ (R01520, EC 1.1.1.47). Catalysed by glucose 1-dehydrogenase: AKI39_23890.
D-Glucono-1,5-lactone <=> D-Gluconic acid. D-Glucono-1,5-lactone + H2O <=> D-Gluconic acid (R01519, EC 3.1.1.17). Catalysed by gluconolactonase: AKI39_00990, AKI39_03650, AKI39_06455, AKI39_09220, AKI39_16790.
beta-D-Glucose <=> D-Glucono-1,5-lactone. beta-D-Glucose + NADP+ <=> D-Glucono-1,5-lactone + NADPH + H+ (R01521, EC 1.1.1.47). Catalysed by glucose 1-dehydrogenase: AKI39_23890.
beta-D-Glucose <=> beta-D-Glucose 6-phosphate. Polyphosphate + beta-D-Glucose <=> Polyphosphate + beta-D-Glucose 6-phosphate (R02187, EC 2.7.1.63). Catalysed by polyphosphate glucokinase: AKI39_20050.
alpha-D-Glucose <=> alpha-D-Glucose 6-phosphate. Polyphosphate + alpha-D-Glucose <=> Polyphosphate + alpha-D-Glucose 6-phosphate (R02189, EC 2.7.1.63). Catalysed by polyphosphate glucokinase: AKI39_20050.
D-Glucose 1-phosphate <=> alpha-D-Glucose 6-phosphate (R00959, EC 5.4.2.2). Catalysed by phosphomannomutase / phosphoglucomutase: AKI39_02320, AKI39_07380.
Benzoyl phosphate <=> Benzoate. Benzoyl phosphate + H2O <=> Benzoate + Orthophosphate (R01421, EC 3.6.1.7). Catalysed by acylphosphatase: AKI39_00950.
Pyridoxine <=> Pyridoxal. Pyridoxine + NADP+ <=> Pyridoxal + NADPH + H+ (R01708, EC 1.1.1.65). Catalysed by pyridoxine 4-dehydrogenase: AKI39_15030.
Pyridoxamine <=> Pyridoxal. Pyridoxamine + H2O + Oxygen <=> Pyridoxal + Ammonia + Hydrogen peroxide (R01710, EC 1.4.3.5). Catalysed by pyridoxamine 5'-phosphate oxidase: AKI39_04655.
Pyridoxine <=> Pyridoxal. Pyridoxine + Oxygen <=> Pyridoxal + Hydrogen peroxide (R01711, EC 1.4.3.5). Catalysed by pyridoxamine 5'-phosphate oxidase: AKI39_04655.
L-Homoserine <=> O-Phospho-L-homoserine. ATP + L-Homoserine <=> ADP + O-Phospho-L-homoserine (R01771, EC 2.7.1.39). Catalysed by homoserine kinase type II: AKI39_09000.
O-Phospho-L-homoserine <=> L-Threonine. O-Phospho-L-homoserine + H2O <=> L-Threonine + Orthophosphate (R01466, EC 4.2.3.1). Catalysed by threonine synthase: AKI39_16495.
L-Threonine <=> Glycine. L-Threonine <=> Glycine + Acetaldehyde (R00751, EC 4.1.2.48). Catalysed by threonine aldolase: AKI39_07885, AKI39_08695.
L-Homoserine <=> L-Aspartate 4-semialdehyde. L-Homoserine + NAD+ <=> L-Aspartate 4-semialdehyde + NADH + H+ (R01773, EC 1.1.1.3). Catalysed by homoserine dehydrogenase: AKI39_16500.
L-Homoserine <=> L-Aspartate 4-semialdehyde. L-Homoserine + NADP+ <=> L-Aspartate 4-semialdehyde + NADPH + H+ (R01775, EC 1.1.1.3). Catalysed by homoserine dehydrogenase: AKI39_16500.
L-Homoserine <=> O-Succinyl-L-homoserine. Succinyl-CoA + L-Homoserine <=> CoA + O-Succinyl-L-homoserine (R01777, EC 2.3.1.46). Catalysed by homoserine O-acetyltransferase/O-succinyltransferase: metX (AKI39_22170).
Pectate <=> 4-(4-Deoxy-alpha-D-gluc-4-enuronosyl)-D-galacturonate. Pectate <=> 4-(4-Deoxy-alpha-D-gluc-4-enuronosyl)-D-galacturonate + Pectate (R02361, EC 4.2.2.2). Catalysed by pectate lyase: AKI39_19175.
2-Dehydro-3-deoxy-L-rhamnonate <=> 2,4-Diketo-3-deoxy-L-fuconate. 2-Dehydro-3-deoxy-L-rhamnonate + NAD+ <=> 2,4-Diketo-3-deoxy-L-fuconate + NADH + H+ (R11339, EC 1.1.1.401). Catalysed by 2-dehydro-3-deoxy-L-rhamnonate dehydrogenase (NAD+): AKI39_16775, AKI39_21445.
2,4-Diketo-3-deoxy-L-fuconate <=> (S)-Lactate. 2,4-Diketo-3-deoxy-L-fuconate + H2O <=> (S)-Lactate + Pyruvate (R10691, EC 3.7.1.26). Catalysed by 2,4-didehydro-3-deoxy-L-rhamnonate hydrolase: AKI39_02645, AKI39_16780.
D-Mannonate <=> D-Fructuronate. D-Mannonate + NAD+ <=> D-Fructuronate + NADH + H+ (R02454, EC 1.1.1.57). Catalysed by fructuronate reductase: AKI39_17350.
epsilon-Caprolactone <=> 6-Hydroxyhexanoic acid. epsilon-Caprolactone + H2O <=> 6-Hydroxyhexanoic acid (R03751, EC 3.1.1.17). Catalysed by gluconolactonase: AKI39_00990, AKI39_03650, AKI39_06455, AKI39_09220, AKI39_16790.
N-Succinyl-LL-2,6-diaminoheptanedioate <=> LL-2,6-Diaminoheptanedioate. N-Succinyl-LL-2,6-diaminoheptanedioate + H2O <=> Succinate + LL-2,6-Diaminoheptanedioate (R02734, EC 3.5.1.18). Catalysed by succinyl-diaminopimelate desuccinylase: AKI39_15460.
LL-2,6-Diaminoheptanedioate <=> meso-2,6-Diaminoheptanedioate (R02735, EC 5.1.1.7). Catalysed by diaminopimelate epimerase: AKI39_23400.
meso-2,6-Diaminoheptanedioate <=> L-Lysine. meso-2,6-Diaminoheptanedioate <=> L-Lysine + CO2 (R00451, EC 4.1.1.20). Catalysed by diaminopimelate decarboxylase: AKI39_24245.
Vanillate <=> 3,4-Dihydroxybenzoate. Vanillate + Oxygen + NADH + H+ <=> 3,4-Dihydroxybenzoate + NAD+ + H2O + Formaldehyde (R05274, EC 1.14.13.82). Catalysed by vanillate monooxygenase ferredoxin subunit: AKI39_21285.
2-Carboxy-2,5-dihydro-5-oxofuran-2-acetate <=> 3-Carboxy-cis,cis-muconate (R03307, EC 5.5.1.2). Catalysed by 3-carboxy-cis,cis-muconate cycloisomerase: AKI39_03355.
2-Carboxy-2,5-dihydro-5-oxofuran-2-acetate <=> 2-Oxo-2,3-dihydrofuran-5-acetate. 2-Carboxy-2,5-dihydro-5-oxofuran-2-acetate <=> 2-Oxo-2,3-dihydrofuran-5-acetate + CO2 (R03470, EC 4.1.1.44). Catalysed by 4-carboxymuconolactone decarboxylase: AKI39_06470, AKI39_16385, AKI39_17645, AKI39_21155, AKI39_23975; 3-oxoadipate enol-lactonase / 4-carboxymuconolactone decarboxylase: AKI39_21280.
3-Hydroxy-3-(4-methylpent-3-en-1-yl)glutaryl-CoA <=> 7-Methyl-3-oxo-6-octenoyl-CoA. 3-Hydroxy-3-(4-methylpent-3-en-1-yl)glutaryl-CoA <=> 7-Methyl-3-oxo-6-octenoyl-CoA + Acetate (R08090, EC 4.1.3.4). Catalysed by hydroxymethylglutaryl-CoA lyase: AKI39_02110, AKI39_05290, AKI39_12835, AKI39_23145, AKI39_23750.
7-Methyl-3-oxo-6-octenoyl-CoA <=> 5-Methylhex-4-enoyl-CoA + Acetyl-CoA. 7-Methyl-3-oxo-6-octenoyl-CoA + CoA <=> 5-Methylhex-4-enoyl-CoA + Acetyl-CoA (R08091, EC 2.3.1.16). Catalysed by acetyl-CoA acyltransferase: AKI39_23705.
(2E)-5-Methylhexa-2,4-dienoyl-CoA <=> 3-Hydroxy-5-methylhex-4-enoyl-CoA. (2E)-5-Methylhexa-2,4-dienoyl-CoA + H2O <=> 3-Hydroxy-5-methylhex-4-enoyl-CoA (R08093, EC 4.2.1.17). Catalysed by enoyl-CoA hydratase: AKI39_22680.
5-Methyl-3-oxo-4-hexenoyl-CoA <=> 3-Methylcrotonyl-CoA. 5-Methyl-3-oxo-4-hexenoyl-CoA + CoA <=> 3-Methylcrotonyl-CoA + Acetyl-CoA (R08095, EC 2.3.1.16). Catalysed by acetyl-CoA acyltransferase: AKI39_23705.
2-Chloromaleylacetate <=> 2-Maleylacetate. 2-Chloromaleylacetate + NADH <=> 2-Maleylacetate + NAD+ + Cl- (R05355, EC 1.3.1.32). Catalysed by maleylacetate reductase: AKI39_06595, AKI39_12195.
2-Aminoethylphosphonate <=> Phosphonoacetaldehyde. 2-Aminoethylphosphonate + Pyruvate <=> Phosphonoacetaldehyde + L-Alanine (R04152, EC 2.6.1.37). Catalysed by 2-aminoethylphosphonate-pyruvate transaminase: AKI39_05815.
O-Phospho-L-serine <=> 3-Phosphonooxypyruvate. O-Phospho-L-serine + 2-Oxoglutarate <=> 3-Phosphonooxypyruvate + L-Glutamate (R04173, EC 2.6.1.52). Catalysed by phosphoserine aminotransferase: AKI39_17160.
2,3,4,5-Tetrahydrodipicolinate <=> (2S,4S)-4-Hydroxy-2,3,4,5-tetrahydrodipicolinate. 2,3,4,5-Tetrahydrodipicolinate + NAD+ + H2O <=> (2S,4S)-4-Hydroxy-2,3,4,5-tetrahydrodipicolinate + NADH + H+ (R04198, EC 1.17.1.8). Catalysed by 4-hydroxy-tetrahydrodipicolinate reductase: AKI39_05675.
2,3,4,5-Tetrahydrodipicolinate <=> (2S,4S)-4-Hydroxy-2,3,4,5-tetrahydrodipicolinate. 2,3,4,5-Tetrahydrodipicolinate + NADP+ + H2O <=> (2S,4S)-4-Hydroxy-2,3,4,5-tetrahydrodipicolinate + NADPH + H+ (R04199, EC 1.17.1.8). Catalysed by 4-hydroxy-tetrahydrodipicolinate reductase: AKI39_05675.
3-Chloro-cis,cis-muconate <=> Protoanemonin. 3-Chloro-cis,cis-muconate <=> Protoanemonin + Hydrochloric acid + CO2 (R05390, EC 5.5.1.1). Catalysed by muconate cycloisomerase: AKI39_12725.
Protoanemonin <=> cis-Acetylacrylate. Protoanemonin + H2O <=> cis-Acetylacrylate (R05510, EC 3.1.1.45). Catalysed by carboxymethylenebutenolidase: AKI39_03885, AKI39_16635.
2-Pyrone-4,6-dicarboxylate <=> (1E)-4-Oxobut-1-ene-1,2,4-tricarboxylate. 2-Pyrone-4,6-dicarboxylate + H2O <=> (1E)-4-Oxobut-1-ene-1,2,4-tricarboxylate (R04277, EC 3.1.1.57). Catalysed by 2-pyrone-4,6-dicarboxylate lactonase: AKI39_03430, AKI39_06460, AKI39_09600, AKI39_11980, AKI39_12615, AKI39_20815, AKI39_22565.
2-Bromomaleylacetate <=> 2-Maleylacetate. 2-Bromomaleylacetate + NADH + H+ <=> 2-Maleylacetate + NAD+ + Bromide (R07781, EC 1.3.1.32). Catalysed by maleylacetate reductase: AKI39_06595, AKI39_12195.
2,3,4,5-Tetrahydrodipicolinate <=> N-Succinyl-2-L-amino-6-oxoheptanedioate. Succinyl-CoA + 2,3,4,5-Tetrahydrodipicolinate + H2O <=> CoA + N-Succinyl-2-L-amino-6-oxoheptanedioate (R04365, EC 2.3.1.117). Catalysed by 2,3,4,5-tetrahydropyridine-2,6-dicarboxylate N-succinyltransferase: dapD (AKI39_15455).
N-Succinyl-LL-2,6-diaminoheptanedioate <=> N-Succinyl-2-L-amino-6-oxoheptanedioate. N-Succinyl-LL-2,6-diaminoheptanedioate + 2-Oxoglutarate <=> N-Succinyl-2-L-amino-6-oxoheptanedioate + L-Glutamate (R04475, EC 2.6.1.17). Catalysed by acetylornithine/N-succinyldiaminopimelate aminotransferase: argD (AKI39_00865); N-succinyldiaminopimelate aminotransferase: AKI39_15450.
4-Carboxy-4-hydroxy-2-oxoadipate <=> (1E,3E)-4-Hydroxybuta-1,3-diene-1,2,4-tricarboxylate. 4-Carboxy-4-hydroxy-2-oxoadipate <=> (1E)-4-Oxobut-1-ene-1,2,4-tricarboxylate + H2O (R04478, EC 4.2.1.83). Catalysed by 4-oxalmesaconate hydratase: AKI39_11915.
(1E,3E)-4-Hydroxybuta-1,3-diene-1,2,4-tricarboxylate <=> (1E)-4-Oxobut-1-ene-1,2,4-tricarboxylate. (1E)-4-Oxobut-1-ene-1,2,4-tricarboxylate <=> (1E,3E)-4-Hydroxybuta-1,3-diene-1,2,4-tricarboxylate (R07839, EC 5.3.2.8). Catalysed by 4-oxalomesaconate tautomerase: AKI39_11970.
cis-4-Carboxymethylenebut-2-en-4-olide <=> 2-Maleylacetate. cis-4-Carboxymethylenebut-2-en-4-olide + H2O <=> 2-Maleylacetate (R03893, EC 3.1.1.45). Catalysed by carboxymethylenebutenolidase: AKI39_03885, AKI39_16635.
Chloroacetaldehyde <=> Chloroacetic acid. Chloroacetaldehyde + NAD+ + H2O <=> Chloroacetic acid + NADH + H+ (R05286, EC 1.2.1.3). Catalysed by aldehyde dehydrogenase (NAD+): AKI39_00895.
Chloroacetic acid <=> Glycolate. Chloroacetic acid + H2O <=> Glycolate + Hydrochloric acid (R05287, EC 3.8.1.2, 3.8.1.3). Catalysed by 2-haloacid dehalogenase: AKI39_04175, AKI39_19150; haloacetate dehalogenase: AKI39_23380.
4-Methylmuconolactone <=> 3-Methyl-cis,cis-hexadienedioate (R05300, EC 5.5.1.1). Catalysed by muconate cycloisomerase: AKI39_12725.
trans-3-Chloro-2-propene-1-ol <=> trans-3-Chloroallyl aldehyde. trans-3-Chloro-2-propene-1-ol + NAD+ <=> trans-3-Chloroallyl aldehyde + NADH + H+ (R05233, EC 1.1.1.1). Catalysed by S-(hydroxymethyl)glutathione dehydrogenase / alcohol dehydrogenase: AKI39_00485; alcohol dehydrogenase, propanol-preferring: AKI39_13100, AKI39_18560.
trans-3-Chloroallyl aldehyde <=> trans-3-Chloroacrylic acid. trans-3-Chloroallyl aldehyde + H2O <=> trans-3-Chloroacrylic acid + 2 H+ (R05237, EC 1.2.1.3). Catalysed by aldehyde dehydrogenase (NAD+): AKI39_00895.
cis-3-Chloro-2-propene-1-ol <=> cis-3-Chloroallyl aldehyde. cis-3-Chloro-2-propene-1-ol + NAD+ <=> cis-3-Chloroallyl aldehyde + NADH + H+ (R05234, EC 1.1.1.1). Catalysed by S-(hydroxymethyl)glutathione dehydrogenase / alcohol dehydrogenase: AKI39_00485; alcohol dehydrogenase, propanol-preferring: AKI39_13100, AKI39_18560.
cis-3-Chloroallyl aldehyde <=> cis-3-Chloroacrylic acid. cis-3-Chloroallyl aldehyde + H2O <=> cis-3-Chloroacrylic acid + 2 H+ (R05238, EC 1.2.1.3). Catalysed by aldehyde dehydrogenase (NAD+): AKI39_00895.
4-Hydroxyphthalate <=> 3-Hydroxybenzoate. 4-Hydroxyphthalate <=> 3-Hydroxybenzoate + CO2 (R05375, EC 4.1.1.55). Catalysed by 4,5-dihydroxyphthalate decarboxylase: AKI39_11040, AKI39_14195, AKI39_21325.
2,4-Dichlorophenoxyacetate <=> 2,4-Dichlorophenol. 2,4-Dichlorophenoxyacetate + 2-Oxoglutarate + Oxygen <=> 2,4-Dichlorophenol + Glyoxylate + Succinate + CO2 (R05419, EC 1.14.11.-). Catalysed by 2,4-dichlorophenoxyacetate dioxygenase: AKI39_21565.
Benzoylacetyl-CoA <=> Benzoyl-CoA. Benzoylacetyl-CoA + CoA <=> Benzoyl-CoA + Acetyl-CoA (R05506, EC 2.3.1.16). Catalysed by acetyl-CoA acyltransferase: AKI39_23705.
Phenylpropanoate <=> cis-3-(Carboxy-ethyl)-3,5-cyclo-hexadiene-1,2-diol. Phenylpropanoate + Oxygen + NADH + H+ <=> cis-3-(Carboxy-ethyl)-3,5-cyclo-hexadiene-1,2-diol + NAD+ (R06782, EC 1.14.12.19). Catalysed by 3-phenylpropionate/trans-cinnamate dioxygenase ferredoxin reductase component: AKI39_09255, AKI39_11535; 3-phenylpropionate/trans-cinnamate dioxygenase ferredoxin component: AKI39_11540.
4-Chlorophenoxyacetate <=> 4-Chlorophenol. 4-Chlorophenoxyacetate + 2-Oxoglutarate + Oxygen <=> 4-Chlorophenol + Glyoxylate + Succinate + CO2 (R05493, EC 1.14.11.-). Catalysed by 2,4-dichlorophenoxyacetate dioxygenase: AKI39_21565.
4-Chlorocatechol <=> 3-Chloro-cis,cis-muconate. 4-Chlorocatechol + Oxygen <=> 3-Chloro-cis,cis-muconate (R04258, EC 1.13.11.1). Catalysed by catechol 1,2-dioxygenase: AKI39_12715.
cis-2-Chloro-4-carboxymethylenebut-2-en-1,4-olide <=> 2-Chloromaleylacetate. cis-2-Chloro-4-carboxymethylenebut-2-en-1,4-olide + H2O <=> 2-Chloromaleylacetate (R05511, EC 3.1.1.45). Catalysed by carboxymethylenebutenolidase: AKI39_03885, AKI39_16635.
trans-4-Carboxymethylenebut-2-en-4-olide <=> 2-Maleylacetate. trans-4-Carboxymethylenebut-2-en-4-olide + H2O <=> 2-Maleylacetate (R06838, EC 3.1.1.45). Catalysed by carboxymethylenebutenolidase: AKI39_03885, AKI39_16635.
D-Mannonate <=> 2-Dehydro-3-deoxy-D-gluconate. D-Mannonate <=> 2-Dehydro-3-deoxy-D-gluconate + H2O (R05606, EC 4.2.1.8). Catalysed by mannonate dehydratase: AKI39_02655, AKI39_17345.
2,5-Dichloro-carboxymethylenebut-2-en-4-olide <=> 2,5-Dichloro-4-oxohex-2-enedioate. 2,5-Dichloro-carboxymethylenebut-2-en-4-olide + H2O <=> 2,5-Dichloro-4-oxohex-2-enedioate (R06835, EC 3.1.1.45). Catalysed by carboxymethylenebutenolidase: AKI39_03885, AKI39_16635.
2,5-Dichloro-4-oxohex-2-enedioate <=> 2-Chloro-3-oxoadipate. 2,5-Dichloro-4-oxohex-2-enedioate + 2 NADH + 2 H+ <=> 2-Chloro-3-oxoadipate + Hydrochloric acid + 2 NAD+ (R06848, EC 1.3.1.32). Catalysed by maleylacetate reductase: AKI39_06595, AKI39_12195.
1-Hydroxymethylnaphthalene <=> 1-Naphthaldehyde. 1-Hydroxymethylnaphthalene + NAD+ <=> 1-Naphthaldehyde + NADH + H+ (R06917, EC 1.1.1.1). Catalysed by S-(hydroxymethyl)glutathione dehydrogenase / alcohol dehydrogenase: AKI39_00485; alcohol dehydrogenase, propanol-preferring: AKI39_13100, AKI39_18560.
(2-Naphthyl)methanol <=> 2-Naphthaldehyde. (2-Naphthyl)methanol + NAD+ <=> 2-Naphthaldehyde + NADH + H+ (R06927, EC 1.1.1.1). Catalysed by S-(hydroxymethyl)glutathione dehydrogenase / alcohol dehydrogenase: AKI39_00485; alcohol dehydrogenase, propanol-preferring: AKI39_13100, AKI39_18560.
Phenylacetonitrile <=> 2-Phenylacetamide. Phenylacetonitrile + H2O <=> 2-Phenylacetamide (R07854, EC 4.2.1.84). Catalysed by nitrile hydratase subunit alpha: AKI39_15160; nitrile hydratase subunit beta: AKI39_15155.
2-Phenylacetamide <=> Phenylacetic acid. 2-Phenylacetamide + H2O <=> Phenylacetic acid + Ammonia (R02540, EC 3.5.1.4). Catalysed by amidase: AKI39_03705, AKI39_05745, AKI39_15745, AKI39_20570.
Bromoxynil <=> 3,5-Dibromo-4-hydroxybenzamide. Bromoxynil + H2O <=> 3,5-Dibromo-4-hydroxybenzamide (R07780, EC 4.2.1.84). Catalysed by nitrile hydratase subunit alpha: AKI39_15160; nitrile hydratase subunit beta: AKI39_15155.
Benzonitrile <=> Benzamide. Benzonitrile + H2O <=> Benzamide (R05596, EC 4.2.1.84). Catalysed by nitrile hydratase subunit alpha: AKI39_15160; nitrile hydratase subunit beta: AKI39_15155.
Benzamide <=> Benzoate. Benzamide + H2O <=> Benzoate + Ammonia (R05590, EC 3.5.1.4). Catalysed by amidase: AKI39_03705, AKI39_05745, AKI39_15745, AKI39_20570.
Trinitrotoluene <=> 4-Hydroxylamino-2,6-dinitrotoluene. Trinitrotoluene + 2 NADPH + 2 H+ <=> 4-Hydroxylamino-2,6-dinitrotoluene + 2 NADP+ + H2O (R08014, EC 1.-.-.-). Catalysed by N-ethylmaleimide reductase: AKI39_06130, AKI39_21500.
Trinitrotoluene <=> 4-Hydroxylamino-2,6-dinitrotoluene. Trinitrotoluene + 2 NADH + 2 H+ <=> 4-Hydroxylamino-2,6-dinitrotoluene + 2 NAD+ + H2O (R08017, EC 1.-.-.-). Catalysed by N-ethylmaleimide reductase: AKI39_06130, AKI39_21500.
Trinitrotoluene <=> 2-Hydroxylamino-4,6-dinitrotoluene. Trinitrotoluene + 2 NADH + 2 H+ <=> 2-Hydroxylamino-4,6-dinitrotoluene + 2 NAD+ + H2O (R08042, EC 1.-.-.-). Catalysed by N-ethylmaleimide reductase: AKI39_06130, AKI39_21500.
3-Fluorocatechol <=> 2-Fluoro-cis,cis-muconate. 3-Fluorocatechol + Oxygen <=> 2-Fluoro-cis,cis-muconate (R08114, EC 1.13.11.1). Catalysed by catechol 1,2-dioxygenase: AKI39_12715.
5-Fluoromuconolactone <=> 2-Maleylacetate. 5-Fluoromuconolactone + H2O <=> 2-Maleylacetate + Hydrofluoric acid (R08120, EC 3.1.1.45). Catalysed by carboxymethylenebutenolidase: AKI39_03885, AKI39_16635.
4-Fluorocatechol <=> 3-Fluoro-cis,cis-muconate. 4-Fluorocatechol + Oxygen <=> 3-Fluoro-cis,cis-muconate (R08115, EC 1.13.11.1). Catalysed by catechol 1,2-dioxygenase: AKI39_12715.
3-Fluoro-cis,cis-muconate <=> 4-Fluoromuconolactone (R08116, EC 5.5.1.1). Catalysed by muconate cycloisomerase: AKI39_12725.
4-Fluoromuconolactone <=> 2-Maleylacetate. 4-Fluoromuconolactone + H2O <=> 2-Maleylacetate + Hydrofluoric acid (R08121, EC 3.1.1.45). Catalysed by carboxymethylenebutenolidase: AKI39_03885, AKI39_16635.
2-Dehydro-3-deoxy-L-fuconate <=> 2,4-Diketo-3-deoxy-L-fuconate. 2-Dehydro-3-deoxy-L-fuconate + NAD+ <=> 2,4-Diketo-3-deoxy-L-fuconate + NADH + H+ (R10690, EC 1.1.1.434). Catalysed by 2-dehydro-3-deoxy-L-fuconate 4-dehydrogenase: AKI39_02640.
Tetrachlorocatechol <=> Tetrachloro-cis,cis-muconate. Tetrachlorocatechol + Oxygen <=> Tetrachloro-cis,cis-muconate (R09134, EC 1.13.11.1). Catalysed by catechol 1,2-dioxygenase: AKI39_12715.
2,3,5-Trichlorodienelactone <=> 2,3,5-Trichloromaleylacetate. 2,3,5-Trichlorodienelactone + H2O <=> 2,3,5-Trichloromaleylacetate (R09136, EC 3.1.1.45). Catalysed by carboxymethylenebutenolidase: AKI39_03885, AKI39_16635.
2,3,5-Trichloromaleylacetate <=> 2,4-Dichloro-3-oxoadipate. 2,3,5-Trichloromaleylacetate + 2 NADH + 2 H+ <=> 2,4-Dichloro-3-oxoadipate + 2 NAD+ + Hydrochloric acid (R09137, EC 1.3.1.32). Catalysed by maleylacetate reductase: AKI39_06595, AKI39_12195.
2,3,5-Trichloromaleylacetate <=> 2,4-Dichloro-3-oxoadipate. 2,3,5-Trichloromaleylacetate + 2 NADPH + 2 H+ <=> 2,4-Dichloro-3-oxoadipate + 2 NADP+ + Hydrochloric acid (R09138, EC 1.3.1.32). Catalysed by maleylacetate reductase: AKI39_06595, AKI39_12195.
3-Chloro-2-methyldienelactone <=> 3-Chloro-2-methylmaleylacetate. 3-Chloro-2-methyldienelactone + H2O <=> 3-Chloro-2-methylmaleylacetate (R09220, EC 3.1.1.45). Catalysed by carboxymethylenebutenolidase: AKI39_03885, AKI39_16635.
2-Chloro-5-methyl-cis-dienelactone <=> 2-Chloro-5-methylmaleylacetate. 2-Chloro-5-methyl-cis-dienelactone + H2O <=> 2-Chloro-5-methylmaleylacetate (R09222, EC 3.1.1.45). Catalysed by carboxymethylenebutenolidase: AKI39_03885, AKI39_16635.
2-Chloro-5-methylmaleylacetate <=> 5-Methylmaleylacetate. 2-Chloro-5-methylmaleylacetate + NADH + H+ <=> 5-Methylmaleylacetate + NAD+ + Hydrochloric acid (R09223, EC 1.3.1.32). Catalysed by maleylacetate reductase: AKI39_06595, AKI39_12195.
5-Methylmaleylacetate <=> 2-Methyl-3-oxoadipate. 5-Methylmaleylacetate + NADH + H+ <=> 2-Methyl-3-oxoadipate + NAD+ (R09224, EC 1.3.1.32). Catalysed by maleylacetate reductase: AKI39_06595, AKI39_12195.
Ethanol <=> Acetaldehyde. Ethanol + Ubiquinone <=> Acetaldehyde + Ubiquinol (R09479, EC 1.1.5.5). Catalysed by alcohol dehydrogenase (quinone), cytochrome c subunit: AKI39_05025.
2-Furoyl-CoA <=> S-(5-Hydroxy-2-furoyl)-CoA. 2-Furoyl-CoA + Acceptor + H2O <=> S-(5-Hydroxy-2-furoyl)-CoA + Reduced acceptor (R02987, EC 1.3.99.8). Catalysed by 2-furoyl-CoA dehydrogenase large subunit: AKI39_05190; 2-furoyl-CoA dehydrogenase FAD binding subunit: AKI39_05195; 2-furoyl-CoA dehydrogenase 2Fe-2S iron sulfur subunit: AKI39_05200, AKI39_11050, AKI39_14205.
2-Oxoglutaryl-CoA <=> 2-Oxoglutarate. 2-Oxoglutaryl-CoA + H2O <=> 2-Oxoglutarate + CoA (R10210). Catalysed by 2-oxoglutaroyl-CoA hydrolase: AKI39_05220.
2,5-Furandicarboxylate <=> 2-Furoate. 2,5-Furandicarboxylate <=> 2-Furoate + CO2 (R10213). Catalysed by 2,5-furandicarboxylate decarboxylase 1: AKI39_05210; 2,5-furandicarboxylate decarboxylase 2: AKI39_05215.
3,24-Dioxocholest-4-en-26-oyl-CoA <=> 3-Oxochol-4-en-24-oyl-CoA. 3,24-Dioxocholest-4-en-26-oyl-CoA + CoA <=> 3-Oxochol-4-en-24-oyl-CoA + Propanoyl-CoA (R13467, EC 2.3.1.16). Catalysed by acetyl-CoA acyltransferase: AKI39_23705.
3,22-Dioxochol-4-en-24-oyl-CoA <=> 3-Oxopregnene-20-carboxyl-CoA. 3,22-Dioxochol-4-en-24-oyl-CoA + CoA <=> 3-Oxopregnene-20-carboxyl-CoA + Acetyl-CoA (R13471, EC 2.3.1.16). Catalysed by acetyl-CoA acyltransferase: AKI39_23705.
3-[(3aS,4S,5R,7aS)-5-Hydroxy-7a-methyl-1-oxooctahydro-1H-inden-4-yl]-3-oxopropanoyl-CoA <=> (3aS,4S,5R,7aS)-5-Hydroxy-7a-methyl-1-oxooctahydro-1H-indene-4-carboxyl-CoA + Acetyl-CoA. 3-[(3aS,4S,5R,7aS)-5-Hydroxy-7a-methyl-1-oxooctahydro-1H-inden-4-yl]-3-oxopropanoyl-CoA + CoA <=> (3aS,4S,5R,7aS)-5-Hydroxy-7a-methyl-1-oxooctahydro-1H-indene-4-carboxyl-CoA + Acetyl-CoA (R13479, EC 2.3.1.16). Catalysed by acetyl-CoA acyltransferase: AKI39_23705.
9-Carboxy-6-methyl-3,7-dioxononanoyl-CoA <=> 7-Carboxy-4-methyl-5-oxoheptanoyl-CoA. 9-Carboxy-6-methyl-3,7-dioxononanoyl-CoA + CoA <=> 7-Carboxy-4-methyl-5-oxoheptanoyl-CoA + Acetyl-CoA (R13483, EC 2.3.1.16). Catalysed by acetyl-CoA acyltransferase: AKI39_23705.
4-Nitrobenzoate <=> 4-Hydroxylaminobenzoate. 4-Nitrobenzoate + 2 NADPH + 2 H+ <=> 4-Hydroxylaminobenzoate + 2 NADP+ + H2O (R13557, EC 1.7.1.-). Catalysed by 4-nitrobenzoate reductase: AKI39_24655.
4-Hydroxylaminobenzoate <=> 3,4-Dihydroxybenzoate. 4-Hydroxylaminobenzoate + H2O <=> 3,4-Dihydroxybenzoate + Ammonia (R13558, EC 4.3.3.-). Catalysed by 4-hydroxylaminobenzoate lyase: AKI39_21425.

Other genes on the map
AKI39_09250: ferredoxin [K04755]
AKI39_15360: 2Fe-2S ferredoxin [K04755]
AKI39_13450: hypothetical protein [K18383; EC 4.1.2.61]
